Chlorocyclohexane and chlorobenzene degradation in Campylobacter jejuni subsp. jejuni 00-2544
Subsystem of 1383068.3 (emmamglass/Bacterial_Pathogens_GENRE_Database), a genome-scale metabolic model of Campylobacter jejuni subsp. jejuni 00-2544. It holds 5 reactions and 1 gene.
The model file names no subsystems; reactions are grouped by the subsystem or pathway that their identifiers have in BiGG, VMH, KEGG or MetaCyc, so a group may be only a fragment of its pathway.
Gene identifiers with a prefix, such as xba:C7S18_18470, appear to be sequence matches in KEGG and can belong to other species.

- trans-4-Carboxymethylenebut-2-en-4-olide + H2O <=> Maleylacetate + H+ in the cytosol. 4-carboxymethylenebut-2-en-4-olide lactonohydrolase (EC 3.1.1.45), encoded by xba:C7S18_18470.
- 4-Carboxymethylenebut-2-en-4-olide + H2O <=> H+ + Maleylacetate in the cytosol. 4-Carboxymethylenebut-2-en-4-olide lactonohydrolase (EC 3.1.1.45), encoded by xba:C7S18_18470.
- 2,5-Dichloro-carboxymethylenebut-2-en-4-olide + H2O => 2,5-Dichloro-4-oxohex-2-enedioate + H+ in the cytosol. 4-carboxymethylenebut-2-en-4-olide lactonohydrolase (EC 3.1.1.45), encoded by xba:C7S18_18470.
- 2,3,5-Trichlorodienelactone + H2O => 2,3,5-Trichloromaleylacetate + H+ in the cytosol. 2,3,5-trichlorodienelactone lactonohydrolase (EC 3.1.1.45), encoded by xba:C7S18_18470.
- Protoanemonin + H2O <=> cis-Acetylacrylate + H+ in the cytosol. Protoanemonin lactonohydrolase (EC 3.1.1.45), encoded by xba:C7S18_18470.